di-trans,poly-cis-undecaprenyl phosphate biosynthesis in an organism or community that the file does not name
Subsystem of TRUNC_100 (petemeng/metagenomics-best-practices), a genome-scale metabolic model of an organism or community that the file does not name. It holds 10 reactions and 2 genes.

reaction | equation | compartment | EC | gene rule | PMID
rxn04308_c0: (2E,6E)-farnesyl-diphosphate:isopentenyl-diphosphate cistransferase (adding 8 isopentenyl units) | 7 Isopentenyldiphosphate + trans,trans,cis-Geranylgeranyl diphosphate -> 7 H+ + 7 PPi + Bactoprenyl diphosphate | cytosol | 2.5.1.31 | TRUNC_100__k141_38121_27 | -
rxn03901_c0: Undecaprenyl-diphosphate phosphohydrolase | H2O + Bactoprenyl diphosphate -> 2 H+ + Phosphate + Undecaprenylphosphate | cytosol | 3.6.1.27 | TRUNC_100__k141_20443_77 | -
rxn09345_c0: Undecaprenyl diphosphate synthase | Farnesyldiphosphate + 8 Isopentenyldiphosphate -> 8 H+ + 8 PPi + Bactoprenyl diphosphate | cytosol | 2.5.1.31 | TRUNC_100__k141_38121_27 | -
rxn33834_c0: trans,trans,cis-geranylgeranyl-diphosphate:isopentenyl-diphosphate | H+ + Isopentenyldiphosphate + trans,trans,cis-Geranylgeranyl diphosphate -> PPi + ditrans,dicis-Pentaprenyl diphosphate | cytosol | 2.5.1.31 | TRUNC_100__k141_38121_27 | -
rxn33576_c0: ditrans,dicis-pentaprenyl-diphosphate:isopentenyl-diphosphate | Isopentenyldiphosphate + ditrans,dicis-Pentaprenyl diphosphate -> H+ + PPi + ditrans,tricis-Hexaprenyl diphosphate | cytosol | 2.5.1.31 | TRUNC_100__k141_38121_27 | -
rxn33320_c0: ditrans,tricis-hexaprenyl-diphosphate:isopentenyl-diphosphate | Isopentenyldiphosphate + ditrans,tricis-Hexaprenyl diphosphate -> H+ + PPi + ditrans,tetracis-Heptaprenyl diphosphate | cytosol | 2.5.1.31 | TRUNC_100__k141_38121_27 | -
rxn33047_c0: ditrans,tetracis-heptaprenyl-diphosphate:isopentenyl-diphosphate | Isopentenyldiphosphate + ditrans,tetracis-Heptaprenyl diphosphate -> H+ + PPi + ditrans,pentacis-Octaprenyl diphosphate | cytosol | 2.5.1.31 | TRUNC_100__k141_38121_27 | -
rxn32808_c0: ditrans,pentacis-octaprenyl-diphosphate:isopentenyl-diphosphate | Isopentenyldiphosphate + ditrans,pentacis-Octaprenyl diphosphate -> H+ + PPi + ditrans,hexacis-Nonaprenyl diphosphate | cytosol | 2.5.1.31 | TRUNC_100__k141_38121_27 | -
rxn32623_c0: ditrans,hexacis-nonaprenyl-diphosphate:isopentenyl-diphosphate | Isopentenyldiphosphate + ditrans,hexacis-Nonaprenyl diphosphate -> 3 H+ + PPi + all trans Decaprenyl diphosphate | cytosol | 2.5.1.31 | TRUNC_100__k141_38121_27 | -
rxn33674_c0: Di-trans-poly-cis-decaprenylcistransferase | Isopentenyldiphosphate + all trans Decaprenyl diphosphate -> H+ + PPi + Bactoprenyl diphosphate | cytosol | 2.5.1.31 | TRUNC_100__k141_38121_27 | -